One subsystem of Path2Models BMID000000142040, a genome-scale metabolic model of Thermotoga petrophila (strain RKU-1 / ATCC BAA-488 / DSM 13995): 2 reactions and 1 gene.
The model assigns no subsystems; reactions are grouped by the KEGG pathway of their KEGG reaction, so a group may be only a fragment of its pathway. Arrows are two-way because the pipeline did not curate directions.

1. R04293
   H2O + quinolinate(2-) <=> cis,cis-2-amino-3-(3-oxoprop-1-enyl)but-2-enedioate  (intracellular)
   KEGG R04293

2. 3-Indoleacetonitrile aminohydrolase, EC 3.5.5.1
   H(+) + indole-3-acetonitrile + 2 H2O <=> H(+) + NH4(+) + indole-3-acetate  (intracellular)
   Genes: MetaCyc_GHJI_764_MONOMER
   KEGG R03093

Subsystem: Tryptophan metabolism